One subsystem of 451.12 (emmamglass/PATHGENN), a genome-scale metabolic model of Legionella micdadei: 12 reactions and 12 genes.
The model file names no subsystems; reactions are grouped by the subsystem or pathway that their identifiers have in BiGG, VMH, KEGG or MetaCyc, so a group may be only a fragment of its pathway.
Gene identifiers with a prefix, such as tmc:LMI_2907, appear to be sequence matches in KEGG and can belong to other species.

- 2 Pyruvate + H+ => ALCTT + CO2 in the cytosol. Acetolactate Synthase (EC 2.2.1.6), encoded by tmc:LMI_2907 or tmc:LMI_3114 or rub:GBA63_11955.
- Pantetheine + ATP <=> Phosphopantetheine + ADP + H+ in the cytosol. ATP:pantothenate 4'-phosphotransferase (EC 2.7.1.33, 2.7.1.34), encoded by tmc:LMI_1155.
- ATP + Phosphopantetheine => PPi + Dephospho-CoA in the cytosol. Pantetheine-Phosphate Adenylyltransferase (EC 2.7.7.3), encoded by tmc:LMI_0301.
- ATP + Dephospho-CoA => ADP + CoA + H+ in the cytosol. Dephospho-Coa Kinase (EC 2.7.1.24), encoded by led:BBK82_24075 or asu:Asuc_0609 or tmc:LMI_1591.
- H2O + Dephospho-CoA <=> AMP + 2 H+ + Phosphopantetheine in the cytosol. Dephospho-CoA nucleotidohydrolase (EC 3.6.1.9), encoded by gni:GNIT_0725.
- N-Pantothenoylcysteine + ATP <=> ADP + H+ + (R)-4'-Phosphopantothenoyl-L-cysteine in the cytosol. ATP:pantothenate 4'-phosphotransferase (EC 2.7.1.33), encoded by tmc:LMI_1155.
- (R)-4'-Phosphopantothenoyl-L-cysteine + H+ => Phosphopantetheine + CO2 in the cytosol. N-[(R)-4'-Phosphopantothenoyl]-L-cysteine carboxy-lyase (EC 4.1.1.36), encoded by tmc:LMI_0643.
- apo-ACP + CoA <=> Adenosine 3-5-bisphosphate + ACP in the cytosol. CoA:apo-[acyl-carrier-protein] pantetheinephosphotransferase (EC 2.7.8.-, 2.7.8.7), encoded by tmc:LMI_2111.
- H2O + 3-Methyl-2-oxobutanoate + 5-10-Methylenetetrahydrofolate <=> 2-Dehydropantoate + Tetrahydrofolate in the cytosol. 3-CH3-2-OXOBUTANOATE-OH-CH3-XFER-RXN (EC 2.1.2.11), encoded by tmc:LMI_0268.
- PAN [extracellular] + H2O [cytosol] + ATP [cytosol] => ADP [cytosol] + Phosphate [cytosol] + H+ [cytosol] + PAN [cytosol]. ATP:pantothenate 4-phosphotransferase, no gene assigned.
- ATP + PAN <=> ADP + H+ + 4-phosphopantothenate in the cytosol. ATP:pantothenate 4'-phosphotransferase (EC 2.7.1.33), encoded by tmc:LMI_1155.
- 4-phosphopantothenate + CTP + L-Cysteine => PPi + CMP + 2 H+ + (R)-4'-Phosphopantothenoyl-L-cysteine in the cytosol. (R)-4'-Phosphopantothenate:L-Cysteine Ligase (EC 6.3.2.5), encoded by tmc:LMI_0643.

Genes: tmc:LMI_2907, tmc:LMI_3114, rub:GBA63_11955, tmc:LMI_0643, led:BBK82_24075, asu:Asuc_0609, tmc:LMI_1591, tmc:LMI_0301, gni:GNIT_0725, tmc:LMI_1155, tmc:LMI_2111, tmc:LMI_0268

Subsystem: Pantothenate and CoA biosynthesis